Fructose and mannose metabolism in Neisseria meningitidis M7124
Subsystem of 1095685.4 (emmamglass/PATHGENN), a genome-scale metabolic model of Neisseria meningitidis M7124. It holds 6 reactions and 6 genes.
The model file names no subsystems; reactions are grouped by the subsystem or pathway that their identifiers have in BiGG, VMH, KEGG or MetaCyc, so a group may be only a fragment of its pathway.
Gene identifiers with a prefix, such as pra:PALO_11160, appear to be sequence matches in KEGG and can belong to other species.

1. Protein-N(pai)-phosphohistidine:sugar N(pai)-phosphotransferase, EC 2.7.1.69
   D-Fructose + Protein N-pros-phosphohistidine <-> D-fructose-1-phosphate + Protein histidine  (cytosol)
   Genes: pra:PALO_11160

2. D-Fructose 1-phosphate D-glyceraldehyde-3-phosphate-lyase, EC 4.1.2.13
   D-fructose-1-phosphate <-> D-Glyceraldehyde + Glycerone-phosphate  (cytosol)
   Genes: nmd:NMBG2136_0351

3. Protein-N(pai)-phosphohistidine:sugar N(pai)-phosphotransferase, EC 2.7.1.69
   D-Mannitol + Protein N-pros-phosphohistidine <-> 1-O-phosphonato-D-mannitol + Protein histidine  (cytosol)
   Genes: dat:HRM2_08670

4. Protein-N(pai)-phosphohistidine:sugar N(pai)-phosphotransferase, EC 2.7.1.69
   beta-D-Mannose + Protein N-pros-phosphohistidine <-> D-mannose-6-phosphate + Protein histidine  (cytosol)
   Genes: nmp:NMBB_2350

5. D-Mannose 6-phosphate 1,6-phosphomutase, EC 5.4.2.8
   D-Mannose1-phosphate <-> D-mannose-6-phosphate  (cytosol)
   Genes: nmc:NMC0743

6. Mannose-1-Phosphate Guanylyltransferase, EC 2.7.7.13
   GTP + D-Mannose1-phosphate -> GDP-mannose + PPi  (cytosol)
   Genes: nde:NIDE3388

Genes: pra:PALO_11160, dat:HRM2_08670, nmd:NMBG2136_0351, nmp:NMBB_2350, nmc:NMC0743, nde:NIDE3388